Aminoacyl-tRNA biosynthesis in an organism or community that the file does not name
Subsystem of Model Exported from COBRA Toolbox (jensenlab/BacterAI), a genome-scale metabolic model of an organism or community that the file does not name. It holds 4 reactions and 6 genes.
The model file names no subsystems; reactions are grouped by the subsystem or pathway that their identifiers have in BiGG, VMH, KEGG or MetaCyc, so a group may be only a fragment of its pathway.

- ATP + L-Aspartate + tRNA(Asn) => PPi + AMP + L-Aspartyl-tRNA(Asn) in the cytosol. L-Aspartate:tRNAAsp ligase (AMP-forming) (EC 6.1.1.23), encoded by SSA_0568.
- H2O + ATP + L-Glutamine + L-Aspartyl-tRNA(Asn) => ADP + Phosphate + L-Glutamate + 2 H+ + L-Asparaginyl-tRNA(Asn) in the cytosol. Asp-tRNA(Asn):L-glutamine amido-ligase (ADP-forming) (EC 6.3.5.6), encoded by SSA_0569 and SSA_0570 and SSA_0571.
- ATP + L-Alanine + tRNA(Ala) => PPi + AMP + H+ + L-Alanyl-tRNA in the cytosol. L-Alanine:tRNA(Ala) ligase (AMP-forming) (EC 6.1.1.7), encoded by SSA_0756.
- ATP + L-Methionine + tRNA(Met) => PPi + AMP + H+ + L-Methionyl-tRNA in the cytosol. L-Methionine:tRNAMet ligase (AMP-forming) (EC 6.1.1.10), encoded by SSA_1703.

Genes: SSA_0568, SSA_0569, SSA_0570, SSA_0571, SSA_0756, SSA_1703